Glutamate metabolism in Burkholderia gladioli
Subsystem of Burkholderia.gladioli_2_model (LanCong07/maize), a genome-scale metabolic model of Burkholderia gladioli. It holds 3 reactions and 2 genes.
The model file names no subsystems; reactions are grouped by the subsystem or pathway that their identifiers have in BiGG, VMH, KEGG or MetaCyc, so a group may be only a fragment of its pathway.

1. Glutamine synthetase, EC 6.3.1.2
   ATP + L-Glutamate + Ammonium → ADP + L-Glutamine + H+ + Phosphate  (cytosol)
   Genes: bin1_SPAdes_re_assembly_contigs_fa_66
   Rhea 16169, 16170; KEGG R00253; MetaNetX MNXR100024

2. Glutamate synthase  NADH2, EC 1.4.1.14
   2-Oxoglutarate + L-Glutamine + H+ + NADH → 2 L-Glutamate + NAD+  (cytosol)
   Genes: bin1_SPAdes_re_assembly_contigs_fa_26
   Rhea 13753, 13754; KEGG R00093; MetaNetX MNXR100289

3. Glutamate synthase (NADPH), EC 1.4.1.13
   2-Oxoglutarate + L-Glutamine + H+ + NADPH → 2 L-Glutamate + NADP+  (cytosol)
   Genes: bin1_SPAdes_re_assembly_contigs_fa_26
   Rhea 15501, 15502; KEGG R00114; MetaNetX MNXR100291

Genes: bin1_SPAdes_re_assembly_contigs_fa_66, bin1_SPAdes_re_assembly_contigs_fa_26